Gut microbiome atlas model msp_0377, a genome-scale metabolic model of Bacteroides barnesiae (metagenomic species pangenome msp_0377): subsystems with one or two reactions
The model file names no subsystems; reactions are grouped by the subsystem or pathway that their identifiers have in BiGG, VMH, KEGG or MetaCyc, so a group may be only a fragment of its pathway.

(aminomethyl)phosphonate degradation
- H2O + PPi => 2 Phosphate + 2 H+ in the cytosol. Pyrophosphate phosphohydrolase (EC 3.6.1.1), no gene assigned.

Tropane, piperidine and pyridine alkaloid biosynthesis
- 2 Putrescine <=> NH3 + Homospermidine in the cytosol. Putrescine:putrescine 4-aminobutyltransferase (ammonia-forming) (EC 2.5.1.44), no gene assigned.

nylon-6 oligomer degradation
- H2O + N-(6-Aminohexanoyl)-6-aminohexanoate <=> 2 Epsilcapramine in the cytosol. N-(6-Aminohexanoyl)-6-aminohexanoate amidohydrolase (EC 3.5.1.46), no gene assigned.

pyruvate fermentation to acetate and lactate I
- NAD + CoA + Pyruvate => NADH + CO2 + Acetyl-CoA in the cytosol. pyruvate:NAD+ 2-oxidoreductase (CoA-acetylating) (EC 1.2.4.1, 1.8.1.4, 2.3.1.12, 1.2.1.51), no gene assigned.

Taurine and hypotaurine metabolism
- Phosphate + Acetyl-CoA + H+ <=> CoA + Acetylphosphate in the cytosol. Acetyl-CoA:orthophosphate acetyltransferase (EC 2.3.1.8), no gene assigned.
- ADP + Acetylphosphate => ATP + Acetate + H+ in the cytosol. ATP:acetate phosphotransferase (EC 2.7.2.1, 2.7.2.15), no gene assigned.

superoxide radicals degradation
- 2 O2- => O2 + H2O2 in the cytosol. Superoxide:superoxide oxidoreductase (EC 1.15.1.1), no gene assigned.

glucose and glucose-1-phosphate degradation
- H2O + Glucose-1-phosphate => Phosphate + D-Glucose + H+ in the cytosol. D-Glucose-1-phosphate phosphohydrolase (EC 3.1.3.10), no gene assigned.

D-Alanine metabolism
- L-Alanine <=> D-Alanine in the cytosol. L-Alanine racemase (EC 5.1.1.1), no gene assigned.
- ATP + 2 D-Alanine => ADP + Phosphate + H+ + Ala-Ala in the cytosol. D-AlanineD-Alanine ligase (ADP-forming) (EC 6.3.2.4), no gene assigned.

Synthesis and degradation of ketone bodies
- HMG-CoA <=> Acetyl-CoA + Acetoacetate in the cytosol. (S)-3-Hydroxy-3-methylglutaryl-CoA acetoacetate-lyase (EC 4.1.3.4), no gene assigned.
- Succinyl-CoA + Acetoacetate <=> Succinate + Acetoacetyl-CoA in the cytosol. Succinyl-CoA:3-oxo-acid CoA-transferase (EC 2.8.3.5), no gene assigned.

superpathway of chorismate metabolism
- H2O + GTP => Formate + H+ + 7,8-Dihydroneopterin 3'-triphosphate in the cytosol. GTP 7,8-8,9-dihydrolase (EC 3.5.4.16), no gene assigned.

Lysine degradation
- L-Lysine <=> L-beta-Lysine in the cytosol. L-Lysine 2,3-aminomutase (EC 5.4.3.2), no gene assigned.
- Glycine + 4-Trimethylammoniobutanal <=> 3-Hydroxy-N6,N6,N6-trimethyl-L-lysine in the cytosol. 5,10-Methylenetetrahydrofolate:glycine hydroxymethyltransferase (EC 2.1.2.1, 4.1.2.-), no gene assigned.

S-methyl-5-thio-alpha-D-ribose 1-phosphate degradation II
- MTTL + O-Acetyl-L-homoserine => Acetate + L-Methionine + H+ in the cytosol. O-Acetyl-L-homoserine acetate-lyase (adding methanethiol) (EC 2.5.1.49, 4.2.99.10), no gene assigned.

beta-alanine biosynthesis II
- ATP + CoA + H+ + Propionate => PPi + AMP + Propionyl-CoA in the cytosol. Propanoate:CoA ligase (AMP-forming) (EC 6.2.1.17, 6.2.1.1), no gene assigned.

choline-O-sulfate degradation
- H2O + Choline sulfate => Sulfate + H+ + Choline in the cytosol. Choline sulfate sulfohydrolase (EC 3.1.6.6), no gene assigned.

Carbon fixation in photosynthetic organisms
- D-fructose-6-phosphate + Glyceraldehyde3-phosphate <=> D-Xylulose5-phosphate + D-Erythrose4-phosphate in the cytosol. D-Fructose 6-phosphate:D-glyceraldehyde-3-phosphate glycolaldehyde (EC 2.2.1.1), no gene assigned.
- Sedoheptulose 1,7-bisphosphate <=> Glycerone-phosphate + D-Erythrose4-phosphate in the cytosol. Sedoheptulose 1,7-bisphosphate D-glyceraldehyde-3-phosphate-lyase (EC 4.1.2.13), no gene assigned.

superpathway of (Kdo)2-lipid A biosynthesis
- D-Arabinose5-phosphate <=> D-Ribulose5-phosphate in the cytosol. D-Arabinose-5-phosphate ketol-isomerase (EC 5.3.1.13), no gene assigned.

sedoheptulose bisphosphate bypass
- ATP + Sedoheptulose7-phosphate => ADP + Sedoheptulose 1,7-bisphosphate in the cytosol. ATP:Sedoheptulose 7-phosphate 1-phosphotransferase (EC 2.7.1.11), no gene assigned.

homospermidine biosynthesis
- Putrescine + Spermidine <=> 1,3-Propanediamine + Homospermidine in the cytosol. Spermidine:putrescine 4-aminobutyltransferase (EC 2.5.1.45, 2.5.1.44), no gene assigned.

Caprolactam degradation
- NADH + H+ + Cyclohexanone => NAD + Hexalin in the cytosol. cyclohexanol:NAD+ oxidoreductase (EC 1.1.1.90, 1.1.1.245), no gene assigned.

L-lysine biosynthesis I
- Pyruvate + L-Aspartate4-semialdehyde => 2 H2O + H+ + Dihydrodipicolinate in the cytosol. L-Aspartate-4-semialdehyde hydro-lyase (adding pyruvate and (EC 4.2.1.52), no gene assigned.

Cyanoamino acid metabolism
- H2O + (R)-Amygdalin => D-Glucose + (R)-Prunasin in the cytosol. amygdalin beta-glucosidase (EC 3.2.1.117), no gene assigned.
- H2O + (R)-Prunasin => D-Glucose + Mandelonitrile in the cytosol. (R)-Prunasin beta-D-glucohydrolase (EC 3.2.1.118), no gene assigned.

glycocholate metabolism (bacteria)
- NADH + H+ + 3alpha,12alpha-Dihydroxy-7-oxo-5beta-cholanate => NAD + Cholate in the cytosol. 3alpha,7alpha,12alpha-Trihydroxy-5beta-cholanate:NAD+ (EC 1.1.1.159), no gene assigned.

Penicillin and cephalosporin biosynthesis
- H2O + Cephalosporin C => Acetate + H+ + Deacetylcephalosporin C in the cytosol. Cephalosporin-C acetylhdrolase (EC 3.1.1.41), no gene assigned.
- H2O + Penam => H+ + Penicilloic acid in the cytosol. Penicillin hydrolase (EC 3.5.2.6), no gene assigned.

methylglyoxal degradation VI
- NADH + H+ + D-Lactaldehyde => NAD + (R)-1,2-Propanediol in the cytosol. (R)-Propane-1,2-diol:NAD+ oxidoreductase (EC 1.1.1.77), no gene assigned.

superpathway of seleno-compound metabolism
- O-Acetyl-L-serine + Selenide <=> Acetate + H+ + Selenocysteine in the cytosol. O3-Acetyl-L-serine acetate-lyase (adding hydrogen sulfide) (EC 2.5.1.47), no gene assigned.

Phosphonate and phosphinate metabolism
- Pyruvate + Ciliatine <=> L-Alanine + Phosphonoacetaldehyde in the cytosol. (2-Aminoethyl)phosphonate:pyruvate aminotransferase (EC 2.6.1.37), no gene assigned.
- Acetyl-CoA + Demethylphosphinothricin <=> CoA + N-Adpt in the cytosol. acetyl-CoA:demethylphosphinothricin N-acetyltransferase (EC 2.3.1.-, 2.3.1.183), no gene assigned.

D-Arginine and D-ornithine metabolism
- H2O + NADP + 2,4-Diaminopentanoate <=> NADPH + NH3 + H+ + 2-Amino-4-oxopentanoate in the cytosol. D-threo-2,4-diaminopentanoate:NADP+ oxidoreductase(phosphorylating) (EC 1.2.1.12, 1.4.1.12), no gene assigned.

Steroid biosynthesis
- S-Adenosyl-L-methionine + Zymosterol => S-Adenosyl-homocysteine + H+ + Fecosterol in the cytosol. S-Adenosyl-L-methionine:zymosterol C-methyltransferase (EC 2.1.1.41), no gene assigned.
- S-Adenosyl-L-methionine + Cycloartenol => S-Adenosyl-homocysteine + H+ + 24-Methylenecycloartanol in the cytosol. rxn07312 (EC 2.1.1.41), no gene assigned.

enterobacterial common antigen biosynthesis
- 2-Oxoglutarate + dTDP-4-amino-4,6-dideoxy-D-galactose => L-Glutamate + dTDP-4-oxo-6-deoxy-D-glucose in the cytosol. dTDP-4-amino-4,6-dideoxy-D-galactose:2-oxoglutarate aminotransferase (EC 2.6.1.59, 2.6.1.33), no gene assigned.

Ether lipid metabolism
- H2O + 2-Acetyl-1-alkyl-sn-glycero-3-phosphocholine => Acetate + H+ + 1-Alkyl-sn-glycero-3-phosphocholine in the cytosol. 1-Alkyl-2-acetyl-sn-glycero-3-phosphocholine acetohydrolase (EC 3.1.1.47), no gene assigned.
- Acyl-CoA + 1-Alkyl-sn-glycero-3-phosphate => CoA + 2-Acyl-1-alkyl-sn-glycero-3-phosphate in the cytosol. Acetyl-CoA:1-alkyl-sn-glycero-3-phosphate 2-O-acetyltransferase (EC 2.3.1.51), no gene assigned.

lactose degradation II
- H2O + 3-Ketolactose => beta-D-Glucose + 3-Keto-beta-D-galactose in the cytosol. 3-Ketolactose galactohydrolase (EC 3.2.1.23), no gene assigned.

Phenylpropanoid biosynthesis
- H2O + beta-D-Glucosyl-2-coumarinate => D-Glucose + 2-Coumarinate in the cytosol. beta-D-Glucosyl-2-coumarinate glucohydrolase (EC 3.2.1.21), no gene assigned.
- S-Adenosyl-L-methionine + 5-Hydroxyferuloyl-CoA <=> S-Adenosyl-homocysteine + H+ + Sinapoyl-CoA in the cytosol. S-adenosyl-L-methionine:caffeoyl-CoA 3-O-methyltransferase (EC 2.1.1.104), no gene assigned.

Styrene degradation
- H2O + Acrylamide => NH3 + Acrylate in the cytosol. AMID5 (EC 3.5.1.4), no gene assigned.

Aminobenzoate degradation
- H2O + Benzamide => NH3 + Benzoate in the cytosol. Acylamide aminohydrolase (EC 3.5.1.4), no gene assigned.

Butirosin and neomycin biosynthesis
- NADH + FMN + H+ => NAD + FMNH2 in the cytosol. FMNH2:NAD+ oxidoreductase (EC 1.5.1.29), no gene assigned.
- NADPH + FMN + H+ => NADP + FMNH2 in the cytosol. FMNH2:NADP+ oxidoreductase (EC 1.5.1.29), no gene assigned.

Limonene and pinene degradation
- H2O + cis-2-Methyl-5-isopropylhexa-2,5-dienoyl-CoA <=> 3-Hydroxy-2,6-dimethyl-5-methylene-heptanoyl-CoA in the cytosol. cis-2-Methyl-5-isopropylhexa-2,5-dienoyl-CoA hydro-lyase (EC 4.2.1.17), no gene assigned.
- H2O + trans-2-Methyl-5-isopropylhexa-2,5-dienoyl-CoA <=> 3-Hydroxy-2,6-dimethyl-5-methylene-heptanoyl-CoA in the cytosol. trans-2-Methyl-5-isopropylhexa-2,5-dienoyl-CoA hydro-lyase (EC 4.2.1.17), no gene assigned.

Polyketide sugar unit biosynthesis
- 2-Oxoglutarate + dTDP-3-amino-3,6-dideoxy-D-glucose => L-Glutamate + dTDP-3-oxo-6-deoxy-D-glucose in the cytosol. rxn04285 (EC 2.6.1.89), no gene assigned.
- 2-Oxoglutarate + dTDP-3-amino-3,4,6-trideoxy-D-glucose => L-Glutamate + dTDP-3-oxo-4,6-dideoxy-D-glucose in the cytosol. rxn04288 (EC 2.6.1.-), no gene assigned.

Biosynthesis of ansamycins
- ribose-5-phosphate + Aminofructose 6-phosphate => Sedoheptulose7-phosphate + Iminoerythrose 4-phosphate in the cytosol. sedoheptulose-7-phosphate:D-glyceraldehyde-3-phosphate (EC 2.2.1.1), no gene assigned.

Biosynthesis of vancomycin group antibiotics
- H+ + Pyridoxamine phosphate + dTDP 1-ester with (6R)-5,6-dihydro-4-hydroxy-6-methyl-5-oxo-2H-pyran <=> Pyridoxal phosphate + dTDP-3-amino-2,3,6-trideoxy-D-threo-hexopyranos-4-ulose in the cytosol. rxn04480, no gene assigned.

Naphthalene degradation
- NADH + H+ + 1-Naphthaldehyde => NAD + 1-Naphthalenemethanol in the cytosol. alcohol:NAD+ oxidoreductase (EC 1.1.1.1), no gene assigned.
- NADH + H+ + 2-Naphthaldehyde => NAD + (2-Naphthyl)methanol in the cytosol. alcohol:NAD+ oxidoreductase (EC 1.1.1.1), no gene assigned.

Metabolism of xenobiotics by cytochrome P450
- NADP + 1,2-Dihydronaphthalene-1,2-diol => NADPH + H+ + 1,2-Naphthalenediol in the cytosol. 1,2-Dihydronaphthalene-1,2-diol dehydrogenase (EC 1.3.1.20), no gene assigned.
- NADH + H+ + Chloral hydrate => H2O + NAD + Trichloroethanol in the cytosol. Trichloroethanol:NAD+ oxidoreductase (EC 1.1.1.1), no gene assigned.

colanic acid building blocks biosynthesis
- GDP-4-dehydro-D-rhamnose <=> GDP-4-keto-6-L-deoxygalactose in the cytosol. rxn04865 (EC 1.1.1.271), no gene assigned.

formaldehyde oxidation II (glutathione-dependent)
- NADP + S-(Hydroxymethyl)glutathione => NADPH + H+ + S-Formylglutathione in the cytosol. S-(hydroxymethyl)glutathione:NADP+ oxidoreductase (EC 1.1.1.284), no gene assigned.

kojibiose degradation
- Phosphate + H+ + 2-alpha-D-Glucosyl-D-glucose <=> D-Glucose + beta-D-Glucose 1-phosphate in the cytosol. 2-alpha-D-glucosyl-D-glucose:phosphate beta-D-glucosyltransferase (EC 2.4.1.230), no gene assigned.

oxalate degradation II
- Oxalate + Formyl-CoA <=> Formate + Oxalyl-CoA in the cytosol. formyl-CoA:oxalate CoA-transferase (EC 2.8.3.16), no gene assigned.

tetrahydropteridine recycling
- NAD + Tetrahydropteridine => NADH + H+ + Dihydropteridine in the cytosol. 5,6,7,8-tetrahydropteridine:NADH+ oxidoreductase (EC 1.5.1.34), no gene assigned.
- NADP + Tetrahydropteridine => NADPH + H+ + Dihydropteridine in the cytosol. 5,6,7,8-tetrahydropteridine:NADPH+ oxidoreductase (EC 1.5.1.34), no gene assigned.

long-chain fatty acid activation
- ATP + CoA + H+ + Myristic acid => PPi + AMP + Myristoyl-CoA in the cytosol. fatty-acid--CoA ligase (tetradecanoate) (EC 6.2.1.3), no gene assigned.

N-Glycan biosynthesis
- GDP-mannose + Dolichyl phosphate <=> GDP + Dolichyl phosphate D-mannose in the cytosol. GDPmannose:dolichyl-phosphate O-beta-D-mannosyltransferase (EC 2.4.1.83), no gene assigned.

S-adenosyl-L-methionine cycle I
- S-Ribosylhomocysteine => Homocysteine + 4-5-dihydroxy-2-3-pentanedione in the cytosol. S-(5-deoxy-D-ribos-5-yl)-L-homocysteine homocysteine-lyase (EC 4.4.1.21), no gene assigned.

Glycosphingolipid biosynthesis - ganglio series
- H2O + GM2 => N-Acetyl-D-chondrosamine + GM3 in the cytosol. N-Acetyl-D-galactosaminyl-(N-acetylneuraminyl)-D-galactosyl-D- (EC 3.2.1.52), no gene assigned.

UREA CYCLE
- 2 ATP + NH3 + H2CO3 => 2 ADP + Phosphate + H+ + Carbamoylphosphate in the cytosol. rxn07456 (EC 6.3.5.5), no gene assigned.

vancomycin resistance I
- H2O + Ala-Ala <=> 2 D-Alanine in the cytosol. D-Ala-D-Ala dipeptidase (EC 3.4.13.22, 3.4.17.14), no gene assigned.

Ascorbate and aldarate metabolism
- L-Ascorbate + H+ + Protein N-pros-phosphohistidine => Protein histidine + L-Ascorbate 6-phosphate in the cytosol. rxn07486 (EC 2.7.1.69), no gene assigned.
- H2O + L-Galactose 1-phosphate => Phosphate + H+ + L-Galactose in the cytosol. rxn07489 (EC 3.1.3.-), no gene assigned.

Lipoic acid metabolism
- Octanoyl-ACP + Apoprotein => H+ + ACP + Protein N6-(octanoyl)lysine in the cytosol. octanoyl-[acp]:protein N6-octanoyltransferase (EC 2.3.1.181), no gene assigned.
- 2 S-Adenosyl-L-methionine + 2 S + Protein N6-(octanoyl)lysine => 2 L-Methionine + 2 5'-Deoxyadenosine + Protein N6-(lipoyl)lysine in the cytosol. protein N6-(octanoyl)lysine:sulfur sulfurtransferase (EC 2.8.1.8), no gene assigned.

Geraniol degradation
- H2O + (2E)-5-Methylhexa-2,4-dienoyl-CoA => 3-Hydroxy-5-methylhex-4-enoyl-CoA in the cytosol. 3-hydroxy-5-methylhex-4-enoyl-CoA hydro-lyase (EC 4.2.1.17), no gene assigned.
- NADH + H+ + 5-Methyl-3-oxo-4-hexenoyl-CoA => NAD + 3-Hydroxy-5-methylhex-4-enoyl-CoA in the cytosol. 3-hydroxy-5-methylhex-4-enoyl-CoA:NAD+ oxidoreductase (EC 1.1.1.35), no gene assigned.

superpathway of cytosolic glycolysis (plants), pyruvate dehydrogenase and TCA cycle
- NAD + CoA + 2-Oxoglutarate => NADH + CO2 + Succinyl-CoA in the cytosol. 2-Oxogluterate dehydrogenase (EC 1.2.4.2, 1.8.1.4, 2.3.1.61), no gene assigned.

superpathway of fatty acid biosynthesis II (plant)
- NADH + H+ + (2E)-Hexadecenoyl-[acp] => NAD + Palmitoyl-ACP in the cytosol. enoyl-[acyl-carrier-protein] reductase (NADH) (n-C16:0) (EC 1.3.1.9), no gene assigned.
- H2O + Palmitoyl-ACP => H+ + Palmitate + ACP in the cytosol. fatty-acyl-ACP hydrolase (EC 3.1.2.14), no gene assigned.

palmitate biosynthesis I (animals and fungi)
- NADPH + H+ + (2E)-Hexadecenoyl-[acp] => NADP + Palmitoyl-ACP in the cytosol. enoyl-[acyl-carrier-protein] reductase (NADPH) (n-C16:0) (EC 1.3.1.10), no gene assigned.

superpathway of branched chain amino acid biosynthesis
- NADPH + H+ + 2-Aceto-2-hydroxybutanoate => NADP + 2,3-Dihydroxy-3-methylvalerate in the cytosol. ketol-acid reductoisomerase (2-Acetolactate) (EC 1.1.1.86), no gene assigned.

spermine and spermidine degradation I
- Acetyl-CoA + Spermidine => CoA + H+ + N1-Acetylspermidine in the cytosol. Spermidine acetyltransferase (EC 2.3.1.57), no gene assigned.

superpathway of phospholipid biosynthesis I (bacteria)
- Glycerol-3-phosphate + strcoa => CoA + 1-octadecanoyl-sn-glycerol 3-phosphate in the cytosol. stearoyl-glycerol-3-phosphate O-acyltransferase (EC 2.3.1.15), no gene assigned.

1,5-anhydrofructose degradation
- NADPH + H+ + 1,5-Anhydro-D-fructose => NADP + 1,5-Anhydro-D-mannitol in the cytosol. 1,5-anhydro-D-mannitol:NADP+ oxidoreductase (EC 1.1.1.292), no gene assigned.

sulfide oxidation III (persulfide dioxygenase)
- H2O + O2 + S-Sulfanylglutathione => GSH + Sulfite in the cytosol. S-sulfanylglutathione:oxygen oxidoreductase (EC 1.13.11.18), no gene assigned.

ketogluconate metabolism
- NADP + L-Sorbosonate <=> NADPH + H+ + 2,5-diketo-D-gluconate in the cytosol. 2-dehydro-L-idonate:NADP+ 5-oxidoreductase (EC 1.1.1.274), no gene assigned.

ATP biosynthesis
- ADP [cytosol] + Phosphate [cytosol] + 4 H+ [extracellularC] => H2O [cytosol] + ATP [cytosol] + 3 H+ [cytosol]. ATP synthase (four protons for one ATP) (periplasm) (EC 3.6.3.14, 7.1.2.2), no gene assigned.

L-leucine degradation I
- ADP + Phosphate + Isovaleryl-CoA => ATP + CoA + Isovaleric acid in the cytosol. 4-Methyl-2-oxopentanoate:NAD+ oxidoreductase (EC 1.2.1.25), no gene assigned.